Fatty acid metabolism - Brevibacillus aydinogluensis
KEGG pathway bayd01212
Organism: Brevibacillus aydinogluensis (Prokaryotes > Bacteria > Bacilli > Brevibacillus)
The steps and any description are KEGG's general ones. This genome's genes are matched to them by orthology.
Only part of this genome's gene assignments is listed here.
Class: Pathway map

## Fatty acid biosynthesis, elongation (module M00083, complete in this genome)
(1) Acetyl-[acyl-carrier protein] + Malonyl-[acyl-carrier protein] => Acetoacetyl-[acp]. Acetyl-[acyl-carrier protein] + Malonyl-[acyl-carrier protein] <=> Acetoacetyl-[acp] + CO2 + Acyl-carrier protein (R04355, EC 2.3.1.179). Catalysed by 3-oxoacyl-[acyl-carrier-protein] synthase II: fabF (BSPP4475_07610).
(2) Acetoacetyl-[acp] => (3R)-3-Hydroxybutanoyl-[acyl-carrier protein]. (3R)-3-Hydroxybutanoyl-[acyl-carrier protein] + NADP+ <=> Acetoacetyl-[acp] + NADPH + H+ (R04533, EC 1.1.1.100). Catalysed by 3-oxoacyl-[acyl-carrier protein] reductase: fabG (BSPP4475_07600), BSPP4475_09275, BSPP4475_10475, BSPP4475_10680, BSPP4475_17720.
(3) (3R)-3-Hydroxybutanoyl-[acyl-carrier protein] => But-2-enoyl-[acyl-carrier protein]. (3R)-3-Hydroxybutanoyl-[acyl-carrier protein] <=> But-2-enoyl-[acyl-carrier protein] + H2O (R04428, EC 4.2.1.59). Catalysed by 3-hydroxyacyl-[acyl-carrier-protein] dehydratase: fabZ (BSPP4475_01295).
(4) But-2-enoyl-[acyl-carrier protein] => Butyryl-[acp]. Butyryl-[acp] + NAD+ <=> But-2-enoyl-[acyl-carrier protein] + NADH + H+ (R04429, EC 1.3.1.9). Catalysed by enoyl-[acyl-carrier protein] reductase I: fabI (BSPP4475_05850). Alternatively: Butyryl-[acp] + NADP+ <=> But-2-enoyl-[acyl-carrier protein] + NADPH + H+ (R04430, EC 1.3.1.10, 1.3.1.104). Catalysed by enoyl-[acyl-carrier protein] reductase I: fabI; enoyl-[acyl-carrier protein] reductase III: fabL (BSPP4475_16895).
(5) Butyryl-[acp] + Malonyl-[acyl-carrier protein] => 3-Oxohexanoyl-[acp]. Butyryl-[acp] + Malonyl-[acyl-carrier protein] <=> 3-Oxohexanoyl-[acp] + CO2 + Acyl-carrier protein (R04952, EC 2.3.1.179). Catalysed by 3-oxoacyl-[acyl-carrier-protein] synthase II: fabF.
(6) 3-Oxohexanoyl-[acp] => (3R)-3-Hydroxyhexanoyl-[acyl-carrier protein]. (3R)-3-Hydroxyhexanoyl-[acyl-carrier protein] + NADP+ <=> 3-Oxohexanoyl-[acp] + NADPH + H+ (R04953, EC 1.1.1.100). Catalysed by 3-oxoacyl-[acyl-carrier protein] reductase: fabG, BSPP4475_09275, BSPP4475_10475, BSPP4475_10680, BSPP4475_17720.
(7) (3R)-3-Hydroxyhexanoyl-[acyl-carrier protein] => trans-Hex-2-enoyl-[acp]. (3R)-3-Hydroxyhexanoyl-[acyl-carrier protein] <=> trans-Hex-2-enoyl-[acp] + H2O (R04954, EC 4.2.1.59). Catalysed by 3-hydroxyacyl-[acyl-carrier-protein] dehydratase: fabZ.
(8) trans-Hex-2-enoyl-[acp] => Hexanoyl-[acp]. Hexanoyl-[acp] + NAD+ <=> trans-Hex-2-enoyl-[acp] + NADH + H+ (R04955, EC 1.3.1.9). Catalysed by enoyl-[acyl-carrier protein] reductase I: fabI. Alternatively: Hexanoyl-[acp] + NADP+ <=> trans-Hex-2-enoyl-[acp] + NADPH + H+ (R04956, EC 1.3.1.10, 1.3.1.104). Catalysed by enoyl-[acyl-carrier protein] reductase I: fabI; enoyl-[acyl-carrier protein] reductase III: fabL.
(9) Hexanoyl-[acp] + Malonyl-[acyl-carrier protein] => 3-Oxooctanoyl-[acp]. Hexanoyl-[acp] + Malonyl-[acyl-carrier protein] <=> 3-Oxooctanoyl-[acp] + CO2 + Acyl-carrier protein (R04957, EC 2.3.1.179). Catalysed by 3-oxoacyl-[acyl-carrier-protein] synthase II: fabF.
(10) 3-Oxooctanoyl-[acp] => (3R)-3-Hydroxyoctanoyl-[acyl-carrier protein]. (3R)-3-Hydroxyoctanoyl-[acyl-carrier protein] + NADP+ <=> 3-Oxooctanoyl-[acp] + NADPH + H+ (R04536, EC 1.1.1.100). Catalysed by 3-oxoacyl-[acyl-carrier protein] reductase: fabG, BSPP4475_09275, BSPP4475_10475, BSPP4475_10680, BSPP4475_17720.
(11) (3R)-3-Hydroxyoctanoyl-[acyl-carrier protein] => trans-Oct-2-enoyl-[acp]. (3R)-3-Hydroxyoctanoyl-[acyl-carrier protein] <=> trans-Oct-2-enoyl-[acp] + H2O (R04537, EC 4.2.1.59). Catalysed by 3-hydroxyacyl-[acyl-carrier-protein] dehydratase: fabZ.
(12) trans-Oct-2-enoyl-[acp] => Octanoyl-[acp]. Octanoyl-[acp] + NAD+ <=> trans-Oct-2-enoyl-[acp] + NADH + H+ (R04958, EC 1.3.1.9). Catalysed by enoyl-[acyl-carrier protein] reductase I: fabI. Alternatively: Octanoyl-[acp] + NADP+ <=> trans-Oct-2-enoyl-[acp] + NADPH + H+ (R04959, EC 1.3.1.10, 1.3.1.104). Catalysed by enoyl-[acyl-carrier protein] reductase I: fabI; enoyl-[acyl-carrier protein] reductase III: fabL.
(13) Octanoyl-[acp] + Malonyl-[acyl-carrier protein] => 3-Oxodecanoyl-[acp]. Octanoyl-[acp] + Malonyl-[acyl-carrier protein] <=> 3-Oxodecanoyl-[acp] + CO2 + Acyl-carrier protein (R04960, EC 2.3.1.179). Catalysed by 3-oxoacyl-[acyl-carrier-protein] synthase II: fabF.
(14) 3-Oxodecanoyl-[acp] => (3R)-3-Hydroxydecanoyl-[acyl-carrier protein]. (3R)-3-Hydroxydecanoyl-[acyl-carrier protein] + NADP+ <=> 3-Oxodecanoyl-[acp] + NADPH (R04534, EC 1.1.1.100). Catalysed by 3-oxoacyl-[acyl-carrier protein] reductase: fabG, BSPP4475_09275, BSPP4475_10475, BSPP4475_10680, BSPP4475_17720.
(15) (3R)-3-Hydroxydecanoyl-[acyl-carrier protein] => trans-Dec-2-enoyl-[acp]. (3R)-3-Hydroxydecanoyl-[acyl-carrier protein] <=> trans-Dec-2-enoyl-[acp] + H2O (R04535, EC 4.2.1.59). Catalysed by 3-hydroxyacyl-[acyl-carrier-protein] dehydratase: fabZ.
(16) trans-Dec-2-enoyl-[acp] => Decanoyl-[acp]. Decanoyl-[acp] + NAD+ <=> trans-Dec-2-enoyl-[acp] + NADH + H+ (R04961, EC 1.3.1.9). Catalysed by enoyl-[acyl-carrier protein] reductase I: fabI. Alternatively: Decanoyl-[acp] + NADP+ <=> trans-Dec-2-enoyl-[acp] + NADPH + H+ (R04962, EC 1.3.1.10, 1.3.1.104). Catalysed by enoyl-[acyl-carrier protein] reductase I: fabI; enoyl-[acyl-carrier protein] reductase III: fabL.
(17) Decanoyl-[acp] + Malonyl-[acyl-carrier protein] => 3-Oxododecanoyl-[acp]. Decanoyl-[acp] + Malonyl-[acyl-carrier protein] <=> 3-Oxododecanoyl-[acp] + CO2 + Acyl-carrier protein (R04963, EC 2.3.1.179). Catalysed by 3-oxoacyl-[acyl-carrier-protein] synthase II: fabF.
(18) 3-Oxododecanoyl-[acp] => (3R)-3-Hydroxydodecanoyl-[acyl-carrier protein]. (3R)-3-Hydroxydodecanoyl-[acyl-carrier protein] + NADP+ <=> 3-Oxododecanoyl-[acp] + NADPH + H+ (R04964, EC 1.1.1.100). Catalysed by 3-oxoacyl-[acyl-carrier protein] reductase: fabG, BSPP4475_09275, BSPP4475_10475, BSPP4475_10680, BSPP4475_17720.
(19) (3R)-3-Hydroxydodecanoyl-[acyl-carrier protein] => trans-Dodec-2-enoyl-[acp]. (3R)-3-Hydroxydodecanoyl-[acyl-carrier protein] <=> trans-Dodec-2-enoyl-[acp] + H2O (R04965, EC 4.2.1.59). Catalysed by 3-hydroxyacyl-[acyl-carrier-protein] dehydratase: fabZ.
(20) trans-Dodec-2-enoyl-[acp] => Dodecanoyl-[acyl-carrier protein]. Dodecanoyl-[acyl-carrier protein] + NAD+ <=> trans-Dodec-2-enoyl-[acp] + NADH + H+ (R04724, EC 1.3.1.9). Catalysed by enoyl-[acyl-carrier protein] reductase I: fabI. Alternatively: Dodecanoyl-[acyl-carrier protein] + NADP+ <=> trans-Dodec-2-enoyl-[acp] + NADPH + H+ (R04725, EC 1.3.1.10, 1.3.1.104). Catalysed by enoyl-[acyl-carrier protein] reductase I: fabI; enoyl-[acyl-carrier protein] reductase III: fabL.
(21) Dodecanoyl-[acyl-carrier protein] + Malonyl-[acyl-carrier protein] => 3-Oxotetradecanoyl-[acp]. Dodecanoyl-[acyl-carrier protein] + Malonyl-[acyl-carrier protein] <=> 3-Oxotetradecanoyl-[acp] + CO2 + Acyl-carrier protein (R04726, EC 2.3.1.179). Catalysed by 3-oxoacyl-[acyl-carrier-protein] synthase II: fabF.
(22) 3-Oxotetradecanoyl-[acp] => (3R)-3-Hydroxytetradecanoyl-[acyl-carrier protein]. (3R)-3-Hydroxytetradecanoyl-[acyl-carrier protein] + NADP+ <=> 3-Oxotetradecanoyl-[acp] + NADPH + H+ (R04566, EC 1.1.1.100). Catalysed by 3-oxoacyl-[acyl-carrier protein] reductase: fabG, BSPP4475_09275, BSPP4475_10475, BSPP4475_10680, BSPP4475_17720.
(23) (3R)-3-Hydroxytetradecanoyl-[acyl-carrier protein] => trans-Tetradec-2-enoyl-[acp]. (3R)-3-Hydroxytetradecanoyl-[acyl-carrier protein] <=> trans-Tetradec-2-enoyl-[acp] + H2O (R04568, EC 4.2.1.59). Catalysed by 3-hydroxyacyl-[acyl-carrier-protein] dehydratase: fabZ.
(24) trans-Tetradec-2-enoyl-[acp] => Tetradecanoyl-[acp]. Tetradecanoyl-[acp] + NAD+ <=> trans-Tetradec-2-enoyl-[acp] + NADH + H+ (R04966, EC 1.3.1.9). Catalysed by enoyl-[acyl-carrier protein] reductase I: fabI. Alternatively: Tetradecanoyl-[acp] + NADP+ <=> trans-Tetradec-2-enoyl-[acp] + NADPH + H+ (R04967, EC 1.3.1.10, 1.3.1.104). Catalysed by enoyl-[acyl-carrier protein] reductase I: fabI; enoyl-[acyl-carrier protein] reductase III: fabL.
(25) Tetradecanoyl-[acp] + Malonyl-[acyl-carrier protein] => 3-Oxohexadecanoyl-[acp]. Tetradecanoyl-[acp] + Malonyl-[acyl-carrier protein] <=> 3-Oxohexadecanoyl-[acp] + CO2 + Acyl-carrier protein (R04968, EC 2.3.1.179). Catalysed by 3-oxoacyl-[acyl-carrier-protein] synthase II: fabF.
(26) 3-Oxohexadecanoyl-[acp] => (3R)-3-Hydroxypalmitoyl-[acyl-carrier protein]. (3R)-3-Hydroxypalmitoyl-[acyl-carrier protein] + NADP+ <=> 3-Oxohexadecanoyl-[acp] + NADPH + H+ (R04543, EC 1.1.1.100). Catalysed by 3-oxoacyl-[acyl-carrier protein] reductase: fabG, BSPP4475_09275, BSPP4475_10475, BSPP4475_10680, BSPP4475_17720.
(27) (3R)-3-Hydroxypalmitoyl-[acyl-carrier protein] => trans-Hexadec-2-enoyl-[acp]. (3R)-3-Hydroxypalmitoyl-[acyl-carrier protein] <=> trans-Hexadec-2-enoyl-[acp] + H2O (R04544, EC 4.2.1.59). Catalysed by 3-hydroxyacyl-[acyl-carrier-protein] dehydratase: fabZ.
(28) trans-Hexadec-2-enoyl-[acp] => Hexadecanoyl-[acp]. Hexadecanoyl-[acp] + NAD+ <=> trans-Hexadec-2-enoyl-[acp] + NADH + H+ (R04969, EC 1.3.1.9). Catalysed by enoyl-[acyl-carrier protein] reductase I: fabI. Alternatively: Hexadecanoyl-[acp] + NADP+ <=> trans-Hexadec-2-enoyl-[acp] + NADPH + H+ (R04970, EC 1.3.1.10, 1.3.1.104). Catalysed by enoyl-[acyl-carrier protein] reductase I: fabI; enoyl-[acyl-carrier protein] reductase III: fabL.

## Fatty acid biosynthesis, initiation (module M00082, complete in this genome)
(1) Acetyl-CoA => Malonyl-CoA. ATP + Acetyl-CoA + HCO3- <=> ADP + Orthophosphate + Malonyl-CoA (R00742, EC 6.4.1.2). Catalysed by acetyl-CoA carboxylase, biotin carboxylase subunit: BSPP4475_06495, accC (BSPP4475_11705); acetyl-CoA carboxylase carboxyl transferase subunit alpha: accA (BSPP4475_15165); acetyl-CoA carboxylase carboxyl transferase subunit beta: accD (BSPP4475_15170); acetyl-CoA carboxylase biotin carboxyl carrier protein: BSPP4475_06500, accB (BSPP4475_11710).
(2) Malonyl-CoA => Malonyl-[acyl-carrier protein]. Malonyl-CoA + Acyl-carrier protein <=> CoA + Malonyl-[acyl-carrier protein] (R01626, EC 2.3.1.39). Catalysed by [acyl-carrier-protein] S-malonyltransferase: fabD (BSPP4475_07595).
(3) From the substrate of step 1: Acetyl-CoA => Acetyl-[acyl-carrier protein]. Reaction R01624.
(4) Acetyl-[acyl-carrier protein] + Malonyl-[acyl-carrier protein] => Acetoacetyl-[acp]. Reaction R04355 (fabF), as in step 1 of module M00083.
Alternative to steps 3-4: Acetyl-CoA + Malonyl-[acyl-carrier protein] => Acetoacetyl-[acp]. Acetyl-CoA + Malonyl-[acyl-carrier protein] <=> Acetoacetyl-[acp] + CoA + CO2 (R10707, EC 2.3.1.180). Catalysed by 3-oxoacyl-[acyl-carrier-protein] synthase III: BSPP4475_07590, BSPP4475_13990.

## beta-Oxidation (module M00087, partly present)
(1) Palmitoyl-CoA => trans-Hexadec-2-enoyl-CoA. Reaction R01279.
(2) trans-Hexadec-2-enoyl-CoA <=> (S)-3-Hydroxyhexadecanoyl-CoA. (S)-3-Hydroxyhexadecanoyl-CoA <=> trans-Hexadec-2-enoyl-CoA + H2O (R04738, EC 4.2.1.17). Catalysed by enoyl-CoA hydratase: BSPP4475_14585.
(3) (S)-3-Hydroxyhexadecanoyl-CoA <=> 3-Oxopalmitoyl-CoA. (S)-3-Hydroxyhexadecanoyl-CoA + NAD+ <=> 3-Oxopalmitoyl-CoA + NADH + H+ (R04737, EC 1.1.1.35). Catalysed by 3-hydroxyacyl-CoA dehydrogenase: BSPP4475_03345.
(4) 3-Oxopalmitoyl-CoA <=> Tetradecanoyl-CoA + Acetyl-CoA. Tetradecanoyl-CoA + Acetyl-CoA <=> CoA + 3-Oxopalmitoyl-CoA (R03991, EC 2.3.1.16). Catalysed by acetyl-CoA acyltransferase: BSPP4475_03350.
(5) Tetradecanoyl-CoA => trans-Tetradec-2-enoyl-CoA. Reaction R03990.
(6) trans-Tetradec-2-enoyl-CoA <=> (S)-3-Hydroxytetradecanoyl-CoA. (S)-3-Hydroxytetradecanoyl-CoA <=> trans-Tetradec-2-enoyl-CoA + H2O (R04740, EC 4.2.1.17). Catalysed by enoyl-CoA hydratase: BSPP4475_14585.
(7) (S)-3-Hydroxytetradecanoyl-CoA <=> 3-Oxotetradecanoyl-CoA. (S)-3-Hydroxytetradecanoyl-CoA + NAD+ <=> 3-Oxotetradecanoyl-CoA + NADH (R04739, EC 1.1.1.35). Catalysed by 3-hydroxyacyl-CoA dehydrogenase: BSPP4475_03345.
(8) 3-Oxotetradecanoyl-CoA <=> Lauroyl-CoA + Acetyl-CoA. Lauroyl-CoA + Acetyl-CoA <=> CoA + 3-Oxotetradecanoyl-CoA (R03858, EC 2.3.1.16). Catalysed by acetyl-CoA acyltransferase: BSPP4475_03350.
(9) Lauroyl-CoA => 2-trans-Dodecenoyl-CoA. Reaction R03857.
(10) 2-trans-Dodecenoyl-CoA <=> (S)-3-Hydroxydodecanoyl-CoA. (S)-3-Hydroxydodecanoyl-CoA <=> 2-trans-Dodecenoyl-CoA + H2O (R04170, EC 4.2.1.17). Catalysed by enoyl-CoA hydratase: BSPP4475_14585.
(11) (S)-3-Hydroxydodecanoyl-CoA <=> 3-Oxododecanoyl-CoA. (S)-3-Hydroxydodecanoyl-CoA + NAD+ <=> 3-Oxododecanoyl-CoA + NADH + H+ (R04741, EC 1.1.1.35). Catalysed by 3-hydroxyacyl-CoA dehydrogenase: BSPP4475_03345.
(12) 3-Oxododecanoyl-CoA <=> Decanoyl-CoA + Acetyl-CoA. Decanoyl-CoA + Acetyl-CoA <=> CoA + 3-Oxododecanoyl-CoA (R04742, EC 2.3.1.16). Catalysed by acetyl-CoA acyltransferase: BSPP4475_03350.
(13) Decanoyl-CoA => trans-Dec-2-enoyl-CoA. Reaction R04754.
(14) trans-Dec-2-enoyl-CoA <=> (S)-Hydroxydecanoyl-CoA. (S)-Hydroxydecanoyl-CoA <=> trans-Dec-2-enoyl-CoA + H2O (R04744, EC 4.2.1.17). Catalysed by enoyl-CoA hydratase: BSPP4475_14585.
(15) (S)-Hydroxydecanoyl-CoA <=> 3-Oxodecanoyl-CoA. (S)-Hydroxydecanoyl-CoA + NAD+ <=> 3-Oxodecanoyl-CoA + NADH + H+ (R04743, EC 1.1.1.35). Catalysed by 3-hydroxyacyl-CoA dehydrogenase: BSPP4475_03345.
(16) 3-Oxodecanoyl-CoA <=> Octanoyl-CoA + Acetyl-CoA. Octanoyl-CoA + Acetyl-CoA <=> CoA + 3-Oxodecanoyl-CoA (R03778, EC 2.3.1.16). Catalysed by acetyl-CoA acyltransferase: BSPP4475_03350.
(17) Octanoyl-CoA => trans-Oct-2-enoyl-CoA. Reaction R03777.
(18) trans-Oct-2-enoyl-CoA <=> (S)-3-Hydroxyoctanoyl-CoA. (S)-3-Hydroxyoctanoyl-CoA <=> trans-Oct-2-enoyl-CoA + H2O (R04746, EC 4.2.1.17). Catalysed by enoyl-CoA hydratase: BSPP4475_14585.
(19) (S)-3-Hydroxyoctanoyl-CoA <=> 3-Oxooctanoyl-CoA. (S)-3-Hydroxyoctanoyl-CoA + NAD+ <=> 3-Oxooctanoyl-CoA + NADH + H+ (R04745, EC 1.1.1.35). Catalysed by 3-hydroxyacyl-CoA dehydrogenase: BSPP4475_03345.
(20) 3-Oxooctanoyl-CoA <=> Hexanoyl-CoA + Acetyl-CoA. Hexanoyl-CoA + Acetyl-CoA <=> CoA + 3-Oxooctanoyl-CoA (R04747, EC 2.3.1.16). Catalysed by acetyl-CoA acyltransferase: BSPP4475_03350.
(21) Hexanoyl-CoA => trans-Hex-2-enoyl-CoA. Hexanoyl-CoA + FAD <=> trans-Hex-2-enoyl-CoA + FADH2 (R04751, EC 1.3.8.1). Catalysed by butyryl-CoA dehydrogenase: BSPP4475_00930.
(22) trans-Hex-2-enoyl-CoA <=> (S)-Hydroxyhexanoyl-CoA. Reaction R04749.
(23) (S)-Hydroxyhexanoyl-CoA <=> 3-Oxohexanoyl-CoA. (S)-Hydroxyhexanoyl-CoA + NAD+ <=> 3-Oxohexanoyl-CoA + NADH + H+ (R04748, EC 1.1.1.35). Catalysed by 3-hydroxyacyl-CoA dehydrogenase: BSPP4475_03345.
(24) 3-Oxohexanoyl-CoA <=> Butanoyl-CoA + Acetyl-CoA. Acetyl-CoA + Butanoyl-CoA <=> CoA + 3-Oxohexanoyl-CoA (R01177, EC 2.3.1.16, 2.3.1.9). Catalysed by acetyl-CoA C-acetyltransferase: BSPP4475_00915, BSPP4475_01125, BSPP4475_14605; acetyl-CoA acyltransferase: BSPP4475_03350.
(25) Butanoyl-CoA <=> Crotonoyl-CoA. Butanoyl-CoA + FAD <=> FADH2 + Crotonoyl-CoA (R01175, EC 1.3.8.1). Catalysed by butyryl-CoA dehydrogenase: BSPP4475_00930.
(26) Crotonoyl-CoA <=> (S)-3-Hydroxybutanoyl-CoA. (S)-3-Hydroxybutanoyl-CoA <=> Crotonoyl-CoA + H2O (R03026, EC 4.2.1.17). Catalysed by enoyl-CoA hydratase: BSPP4475_14585.
(27) (S)-3-Hydroxybutanoyl-CoA <=> Acetoacetyl-CoA. (S)-3-Hydroxybutanoyl-CoA + NAD+ <=> Acetoacetyl-CoA + NADH + H+ (R01975, EC 1.1.1.35). Catalysed by 3-hydroxyacyl-CoA dehydrogenase: BSPP4475_03345.
(28) Acetoacetyl-CoA <=> Acetyl-CoA. 2 Acetyl-CoA <=> CoA + Acetoacetyl-CoA (R00238, EC 2.3.1.16, 2.3.1.9). Catalysed by acetyl-CoA C-acetyltransferase: BSPP4475_00915, BSPP4475_01125, BSPP4475_14605; acetyl-CoA acyltransferase: BSPP4475_03350.

## Further reactions
Hexadecanoic acid => Palmitoyl-CoA. ATP + Hexadecanoic acid + CoA <=> AMP + Palmitoyl-CoA + Diphosphate (R01280, EC 6.2.1.3). Catalysed by long-chain-fatty-acid---CoA ligase: BSPP4475_14595.
Hexadecanoyl-[acp] => 3-Oxostearoyl-[acp]. Hexadecanoyl-[acp] + Malonyl-[acyl-carrier protein] <=> 3-Oxostearoyl-[acp] + Acyl-carrier protein + CO2 (R07762, EC 2.3.1.179). Catalysed by 3-oxoacyl-[acyl-carrier-protein] synthase II: fabF.
3-Oxostearoyl-[acp] => (3R)-3-Hydroxyoctadecanoyl-[acyl-carrier protein]. 3-Oxostearoyl-[acp] + NADPH + H+ <=> (3R)-3-Hydroxyoctadecanoyl-[acyl-carrier protein] + NADP+ (R07763, EC 1.1.1.100). Catalysed by 3-oxoacyl-[acyl-carrier protein] reductase: fabG, BSPP4475_09275, BSPP4475_10475, BSPP4475_10680, BSPP4475_17720.
(3R)-3-Hydroxyoctadecanoyl-[acyl-carrier protein] => (2E)-Octadecenoyl-[acp]. (3R)-3-Hydroxyoctadecanoyl-[acyl-carrier protein] <=> (2E)-Octadecenoyl-[acp] + H2O (R07764, EC 2.3.1.-, 4.2.1.-). Catalysed by 3-hydroxyacyl-[acyl-carrier-protein] dehydratase: fabZ.
(2E)-Octadecenoyl-[acp] => Octadecanoyl-[acyl-carrier protein]. (2E)-Octadecenoyl-[acp] + NADH + H+ <=> Octadecanoyl-[acyl-carrier protein] + NAD+ (R07765, EC 1.3.1.9). Catalysed by enoyl-[acyl-carrier protein] reductase I: fabI.

## Modules complete in this genome
beta-Oxidation, acyl-CoA synthesis (M00086)
Fatty acid biosynthesis, initiation (M00082)
Fatty acid biosynthesis, elongation (M00083)
